Lactobacillus paracasei subsp. tolerans Lpl7 (Tjmoutinho/Lactobacillus): Phenylalanine, tyrosine and tryptophan biosynthesis
Organism: Lacticaseibacillus paracasei subsp. tolerans Lpl7
7 reactions and 9 genes.
The model file names no subsystems; reactions are grouped by the subsystem or pathway that their identifiers have in BiGG, VMH, KEGG or MetaCyc, so a group may be only a fragment of its pathway.

- NADP + Shikimate <-> NADPH + H+ + 3-Dehydroshikimate in the cytosol. Shikimate:NADP+ 3-oxidoreductase (EC 1.1.1.25, 1.1.1.282), encoded by 1256230_._3_._peg_._1670 or 1256230_._3_._peg_._1672.
- Oxaloacetate + Pretyrosine <-> L-Aspartate + Prephenate in the cytosol. L-arogenate:2-oxoglutarate aminotransferase (EC 2.6.1.57, 2.6.1.78), encoded by 1256230_._3_._peg_._1833 or 1256230_._3_._peg_._2821.
- Anthranilate + PRPP -> PPi + H+ + N-5-phosphoribosyl-anthranilate in the cytosol. N-(5-Phospho-D-ribosyl)anthranilate:pyrophosphate phosphoribosyl-transferase (EC 2.4.2.18), encoded by 1256230_._3_._peg_._2017.
- N-5-phosphoribosyl-anthranilate <-> 1-(2-carboxyphenylamino)-1-deoxyribulose 5-phosphate in the cytosol. N-(5-Phospho-beta-D-ribosyl)anthranilate ketol-isomerase (EC 5.3.1.24), encoded by 1256230_._3_._peg_._2015.
- H+ + 1-(2-carboxyphenylamino)-1-deoxyribulose 5-phosphate -> H2O + CO2 + Indoleglycerol phosphate in the cytosol. 1-(2-Carboxyphenylamino)-1-deoxy-D-ribulose-5-phosphate carboxy-lyase(cyclizing) (EC 4.1.1.48), encoded by 1256230_._3_._peg_._2016.
- Indoleglycerol phosphate <-> Glyceraldehyde3-phosphate + indol in the cytosol. (1S,2R)-1-C-(indol-3-yl)glycerol 3-phosphate D-glyceraldehyde-3-phosphate-lyase (EC 4.1.2.8, 4.2.1.20), encoded by 1256230_._3_._peg_._2013 and 1256230_._3_._peg_._2014.
- L-Serine + indol -> H2O + L-Tryptophan in the cytosol. L-serine hydro-lyase (adding indole; L-tryptophan-forming) (EC 4.2.1.122, 4.2.1.20), encoded by 1256230_._3_._peg_._2013 and 1256230_._3_._peg_._2014.